Valine, leucine and isoleucine biosynthesis - Bartonella tribocorum CIP 105476
KEGG pathway btr00290
Organism: Bartonella tribocorum CIP 105476 (Prokaryotes > Bacteria > Alphaproteobacteria > Bartonella)
Genes are placed on KEGG's reference pathway by orthology. The organism may not use every step.
Class: Metabolism > Amino acid metabolism

[Valine/isoleucine biosynthesis, pyruvate => valine / 2-oxobutanoate => isoleucine (module M00019, partly present)]
(1) Pyruvate => (S)-2-Acetolactate. (S)-2-Acetolactate + CO2 <=> 2 Pyruvate (R00226, EC 2.2.1.6). Catalysed by acetolactate synthase I/II/III large subunit: ilvB (BT_1560).
(2) (S)-2-Acetolactate <=> 3-Hydroxy-3-methyl-2-oxobutanoic acid (R05071, EC 1.1.1.86). Catalysed by ketol-acid reductoisomerase: ilvC (BT_1549).
(3) 3-Hydroxy-3-methyl-2-oxobutanoic acid <=> (R)-2,3-Dihydroxy-3-methylbutanoate. (R)-2,3-Dihydroxy-3-methylbutanoate + NADP+ <=> 3-Hydroxy-3-methyl-2-oxobutanoic acid + NADPH + H+ (R04440, EC 1.1.1.86). Catalysed by ketol-acid reductoisomerase: ilvC.
- Alternative to steps 2-3: (S)-2-Acetolactate => (R)-2,3-Dihydroxy-3-methylbutanoate. (R)-2,3-Dihydroxy-3-methylbutanoate + NADP+ <=> (S)-2-Acetolactate + NADPH + H+ (R04439, EC 1.1.1.86). Catalysed by ketol-acid reductoisomerase: ilvC.
(4) (R)-2,3-Dihydroxy-3-methylbutanoate => 3-Methyl-2-oxobutanoic acid. (R)-2,3-Dihydroxy-3-methylbutanoate <=> 3-Methyl-2-oxobutanoic acid + H2O (R04441, EC 4.2.1.9). Catalysed by dihydroxy-acid dehydratase: ilvD (BT_0106).
(5) 3-Methyl-2-oxobutanoic acid => L-Valine. L-Valine + 2-Oxoglutarate <=> 3-Methyl-2-oxobutanoic acid + L-Glutamate (R01214, EC 2.6.1.42). Catalysed by branched-chain amino acid aminotransferase: ilvE (BT_1376).
(6) New starting compound: 2-Oxobutanoate => (S)-2-Aceto-2-hydroxybutanoate. Pyruvate + 2-Oxobutanoate <=> (S)-2-Aceto-2-hydroxybutanoate + CO2 (R08648, EC 2.2.1.6). Catalysed by acetolactate synthase I/II/III large subunit: ilvB.
(7) (S)-2-Aceto-2-hydroxybutanoate <=> (R)-3-Hydroxy-3-methyl-2-oxopentanoate (R05069, EC 1.1.1.86). Catalysed by ketol-acid reductoisomerase: ilvC.
(8) (R)-3-Hydroxy-3-methyl-2-oxopentanoate <=> (R)-2,3-Dihydroxy-3-methylpentanoate. (R)-2,3-Dihydroxy-3-methylpentanoate + NADP+ <=> (R)-3-Hydroxy-3-methyl-2-oxopentanoate + NADPH + H+ (R05068, EC 1.1.1.86). Catalysed by ketol-acid reductoisomerase: ilvC.
(9) (R)-2,3-Dihydroxy-3-methylpentanoate => (S)-3-Methyl-2-oxopentanoic acid. (R)-2,3-Dihydroxy-3-methylpentanoate <=> (S)-3-Methyl-2-oxopentanoic acid + H2O (R05070, EC 4.2.1.9). Catalysed by dihydroxy-acid dehydratase: ilvD.
(10) (S)-3-Methyl-2-oxopentanoic acid => L-Isoleucine. L-Isoleucine + 2-Oxoglutarate <=> (S)-3-Methyl-2-oxopentanoic acid + L-Glutamate (R02199, EC 2.6.1.42). Catalysed by branched-chain amino acid aminotransferase: ilvE.

[Further reactions]
- L-Threonine => 2-Oxobutanoate. L-Threonine <=> 2-Oxobutanoate + Ammonia (R00996, EC 4.3.1.19). Catalysed by threonine dehydratase: ilvA (BT_1536).
- L-Leucine <=> 4-Methyl-2-oxopentanoate. L-Leucine + 2-Oxoglutarate <=> 4-Methyl-2-oxopentanoate + L-Glutamate (R01090, EC 2.6.1.42). Catalysed by branched-chain amino acid aminotransferase: ilvE.
